One subsystem of Generated by homology with MetaCyc database (JunGeng/Microbiota-D3), a genome-scale metabolic model of Lactobacillus gasseri ATCC 33323 = JCM 1131: 4 reactions and 4 genes.

reaction | equation | compartment | EC | gene rule | PMID
glucokinase;alpha-D-glucopyranose 6-kinase;ATP:D-glucose 6-phosphotransferase;hexokinase | ATP + D-Glucose → ADP + D-glucose-6-phosphate + H+ | system | 2.7.1.1, 2.7.1.2 | LGAS_RS00965 | -
phosphohexose isomerase;phosphoglucose isomerase;glucose-6-phosphate isomerase;Glucose-6-phosphate isomerase;glucose 6-phosphate isomerase | D-glucose-6-phosphate ⇌ beta-D-fructofuranose 6-phosphate | system | 5.3.1.9 | LGAS_RS06175 | -
6-phosphofructokinase;6-phosphofructose kinase | ATP + beta-D-fructofuranose 6-phosphate → ADP + beta-D-fructose 1,6-bisphosphate + H+ | system | 2.7.1.11 | pfkA | -
fructose-bisphosphate aldolase;fructose-1,6-bisphosphate aldolase;D-fructose-1,6-bisphosphate D-glyceraldehyde-3-phosphate-lyase (glycerone-phosphate-forming);fructose bisphosphate aldolase;D-fructose 1,6-bisphosphate aldolase | beta-D-fructose 1,6-bisphosphate ⇌ glycerone phosphate + D-glyceraldehyde 3-phosphate | system | 4.1.2.13 | LGAS_RS02295 | -

Subsystem: 1,3-propanediol biosynthesis (engineered)